AGORA2 Klebsiella pneumoniae subsp pneumoniae KPNIH17: Ascorbate and aldarate metabolism
Organism: Klebsiella pneumoniae subsp pneumoniae KPNIH17
8 reactions and 18 genes.
Reactions are grouped by the subsystem they have in other AGORA2 strains.

1. L-ascorbate 6-phosphate lactonase, EC 3.1.1.-
   L-ascorbate-6-phosphate + H2O => 3-keto-L-gulonate-6-phosphate + H+  (cytoplasm)
   Genes: KPNIH17_RS12210
   MetaNetX MNXR68413

2. 2,5-diketo-D-gluconate reductase (NADPH)
   2,5-diketo-D-gluconate + H+ + NADPH <=> 5-Dehydro-D-gluconate + NADP+  (cytoplasm)
   Genes: WP_002908285.1 or WP_002908287.1

3. galactarate dehydratase, EC 4.2.1.42
   D-Galactarate => 5-Dehydro-4-deoxy-D-glucarate + H2O  (cytoplasm)
   Genes: KPNIH17_RS23460 or KPNIH17_RS05280 or KPNIH17_RS27535 or WP_004152487.1 or KPNIH17_RS27560 or KPNIH17_RS27570 or WP_002883303.1
   MetaNetX MNXR2498

4. 5-dehydro-4-deoxyglucarate aldolase, EC 4.1.2.20
   5-Dehydro-4-deoxy-D-glucarate => 2-Hydroxy-3-oxopropanoate + Pyruvate  (cytoplasm)
   Genes: KPNIH17_RS23470
   MetaNetX MNXR2674

5. 2-dehydro-3-deoxyglucarate aldolase (EC 4.1.2.20)
   2-Hydroxy-3-oxopropanoate + Pyruvate <=> 2-Dehydro-3-deoxy-D-glucarate  (cytoplasm)
   Genes: KPNIH17_RS23470
   MetaNetX MNXR6097

6. glucarate dehydratase, EC 4.2.1.40
   D-glucarate(2-) => 5-Dehydro-4-deoxy-D-glucarate + H2O  (cytoplasm)
   Genes: WP_002915224.1 or WP_002915223.1 or KPNIH17_RS19840 or WP_002886970.1 or WP_002892496.1
   MetaNetX MNXR2675

7. D-glucarate hydro-lyase, EC 4.2.1.40
   D-glucarate(2-) => 2-Dehydro-3-deoxy-D-glucarate + H2O  (cytoplasm)
   Genes: KPNIH17_RS19840 or WP_002915223.1 or WP_002915224.1 or WP_002892496.1 or WP_002886970.1
   MetaNetX MNXR17798

8. L-Gulono-1,4-lactone lactonohydrolase
   L-gulono-1,4-lactone + H2O <=> L-gulonate + H+  (cytoplasm)
   Genes: WP_002910438.1 or WP_002889433.1

Genes: KPNIH17_RS23470, KPNIH17_RS12210, WP_002908285.1, WP_002908287.1, KPNIH17_RS23460, KPNIH17_RS05280, KPNIH17_RS27535, WP_004152487.1, KPNIH17_RS27560, KPNIH17_RS27570, WP_002883303.1, WP_002915224.1, WP_002915223.1, KPNIH17_RS19840, WP_002886970.1, WP_002892496.1, WP_002910438.1, WP_002889433.1